342617.7 (emmamglass/PATHGENN): Propanoate metabolism
Organism: Streptococcus agalactiae CJB111
4 reactions and 7 genes.
The model file names no subsystems; reactions are grouped by the subsystem or pathway that their identifiers have in BiGG, VMH, KEGG or MetaCyc, so a group may be only a fragment of its pathway.
Identifiers like achr:C2U31_11105 are KEGG genes, often of other species, which seem to stand in for this genome's matching genes.

reaction | equation | compartment | EC | gene rule | PMID
rxn28091_c: ATP:propanoate phosphotransferase | Propionate + ATP ⇌ Propionyl phosphate + ADP | cytosol | 2.7.2.1, 2.7.2.15 | achr:C2U31_11105 or sag:SAG0168 | -
rxn28107_c: PTAALT-RXN | Phosphate + Propionyl-CoA ⇌ CoA + Propionyl phosphate | cytosol | 2.3.1.-, 2.3.1.222, 2.3.1.8 | san:pta | -
rxn00741_c: 2-Hydroxybutyrate:NAD+ oxidoreductase | 2-Hydroxybutyrate + NAD ⇌ NADH + H+ + 2-Oxobutyrate | cytosol | 1.1.1.27 | sag:SAG0959 or sag:SAG0128 | -
rxn35425_c: 2-Oxobutanoate formate lyase | 2-Oxobutyrate + CoA ⇌ Propionyl-CoA + Formate | cytosol | 2.3.1.-, 2.3.1.54 | sag:SAG0331 or sag:SAG1727 | -